Riboflavin metabolism in Acinetobacter pittii TG6411
Subsystem of Acinetobacter_pittii_TG6411_SEED_model (opencobra/COBRA.papers), a genome-scale metabolic model of Acinetobacter pittii TG6411. It holds 9 reactions and 13 genes.
The model file names no subsystems; reactions are grouped by the subsystem or pathway that their identifiers have in BiGG, VMH, KEGG or MetaCyc, so a group may be only a fragment of its pathway.

- D-Ribulose5-phosphate => Formate + H+ + 3-4-dihydroxy-2-butanone4-phosphate in the cytosol_0. D ribulose 5 phosphate formate lyase L 3 4 dihydroxybutan 2 one 4 phosphate forming (EC 4.1.99.12), encoded by (WP_017400449.1 or B801_RS0105425 or B801_RS0118325) and (B801_RS0112280 or B801_RS0105425).
- 4--1-D-Ribitylamino-5-aminouracil + 3-4-dihydroxy-2-butanone4-phosphate <=> 2 H2O + Phosphate + H+ + 6-7-Dimethyl-8--1-D-ribityllumazine in the cytosol_0. 5 amino 6 D ribitylaminouracil butanedionetransferase (EC 2.5.1.78), encoded by WP_002119264.1 or B801_RS0105420.
- H+ + 2 6-7-Dimethyl-8--1-D-ribityllumazine => Riboflavin + 4--1-D-Ribitylamino-5-aminouracil in the cytosol_0. 6 7 Dimethyl 8 1 D ribityllumazine 6 7 dimethyl 8 1 D ribityllumazine 2 3 butanediyltransferase (EC 2.5.1.9), encoded by B801_RS0115235.
- ATP + Riboflavin <=> ADP + FMN + H+ in the cytosol_0. ATP:riboflavin 5'-phosphotransferase (EC 2.7.1.26), encoded by B801_RS0116815 and B801_RS0116815.
- ATP + FMN => PPi + FAD in the cytosol_0. ATP:FMN adenylyltransferase (EC 2.7.7.2), encoded by B801_RS0116815 and B801_RS0116815.
- 3 H2O + GTP => PPi + Formate + 3 H+ + 2,5-Diamino-6-(5'-phosphoribosylamino)-4-pyrimidineone in the cytosol_0. GTP 7 8 8 9 dihydrolase diphosphate forming (EC 3.5.4.25), encoded by B801_RS0118325 or B801_RS0105425 or WP_017400449.1.
- H2O + H+ + 2,5-Diamino-6-(5'-phosphoribosylamino)-4-pyrimidineone => NH3 + 5-Amino-6--5-phosphoribosylaminouracil in the cytosol_0. 2 5 Diamino 6 hydroxy 4 5 phosphoribosylamino pyrimidine 2 aminohydrolase (EC 3.5.4.26), encoded by (B801_RS0115225 and (B801_RS0115225 or WP_025466570.1)) or (B801_RS0110960 or WP_017399669.1).
- NADP + 5-Amino-6--5-phosphoribitylaminouracil <=> NADPH + H+ + 5-Amino-6--5-phosphoribosylaminouracil in the cytosol_0. 5-amino-6-(5-phosphoribitylamino)uracil:NADP+ 1'-oxidoreductase (EC 1.1.1.193), encoded by B801_RS0115225 or B801_RS0115225.
- H2O + 5-Amino-6--5-phosphoribitylaminouracil => Phosphate + 4--1-D-Ribitylamino-5-aminouracil in the cytosol_0. pyrimidine phosphatase (EC 3.1.3.-, 3.1.3.104), encoded by WP_017399790.1.